Inorganic Ion Transport and Metabolism in Bacillus sp. OxB-1
Subsystem of KBase model GCF_000829195.1, a genome-scale metabolic model of Bacillus sp. OxB-1. It holds 6 reactions and 13 genes.
The model file names no subsystems; reactions are grouped by the subsystem or pathway that their identifiers have in BiGG, VMH, KEGG or MetaCyc, so a group may be only a fragment of its pathway.

1. nitrite transport in via proton symport, reversible (rxn05625_c0)
   H+ [extracellular space] + Nitrite [extracellular space] <-> H+ [cytosol] + Nitrite [cytosol]
   Genes: OXB_RS06680

2. Cadmium-translocating P-type ATPase (rxn05516_c0), EC 3.6.3.3, 3.6.3.46, 3.A.3.-.-
   H2O [cytosol] + ATP [cytosol] + Cd2+ [cytosol] -> ADP [cytosol] + Phosphate [cytosol] + H+ [cytosol] + Cd2+ [extracellular space]
   Genes: OXB_RS05780 and OXB_RS01475 and OXB_RS02710 and OXB_RS03080

3. phosphate-transporting ATPase (rxn05145_c0), EC 3.6.3.27, 3.A.1.7.-, 7.3.2.1
   H2O [cytosol] + ATP [cytosol] + Phosphate [extracellular space] <-> ADP [cytosol] + 2 Phosphate [cytosol] + H+ [cytosol]
   Genes: OXB_RS03280 and OXB_RS03310 and OXB_RS03305 and OXB_RS03300 and OXB_RS03315

4. zinc transport via ABC system (rxn05150_c0), EC 3.A.1.15.-, 7.2.2.s
   H2O [cytosol] + ATP [cytosol] + Zn2+ [extracellular space] -> ADP [cytosol] + Phosphate [cytosol] + Zn2+ [cytosol] + H+ [cytosol]
   Genes: OXB_RS14575 and OXB_RS00045 and OXB_RS14570

5. ATP phosphohydrolase (ferric-ion-transporting) (rxn05195_c0), EC 3.6.3.30, 7.2.2.e
   H2O [cytosol] + ATP [cytosol] + fe3 [extracellular space] -> ADP [cytosol] + Phosphate [cytosol] + H+ [cytosol] + fe3 [cytosol]

6. Mercury (Hg+2) ABC transporter (rxn10343_c0)
   H2O [cytosol] + ATP [cytosol] + Hg2+ [cytosol] -> ADP [cytosol] + Phosphate [cytosol] + H+ [cytosol] + Hg2+ [extracellular space]
   Genes: OXB_RS05780 and OXB_RS01475 and OXB_RS02710 and OXB_RS03080